Path2Models BMID000000142590: Nitrogen metabolism
Organism: Corynebacterium pseudotuberculosis 31
16 reactions and 10 genes.
The model assigns no subsystems; reactions are grouped by the KEGG pathway of their KEGG reaction, so a group may be only a fragment of its pathway. Arrows are two-way because the pipeline did not curate directions.

1. L-Glutamate:ammonia ligase (ADP-forming), EC 6.3.1.2
   H(+) + L-glutamine zwitterion + ADP + phosphate <-> NH4(+) + ATP + L-glutamate  (intracellular)
   Genes: Cp31_1466 or Cp31_1480
   KEGG R00253

2. L-Glutamate:NADP+ oxidoreductase (deaminating), EC 1.4.1.13, 1.4.1.2, 1.4.1.3, 1.4.1.4
   H2O + NADP(+) + L-glutamate <-> H(+) + NH4(+) + 2-oxoglutarate + NADPH  (intracellular)
   Genes: Cp31_1359
   KEGG R00248

3. L-glutamate:NAD+ oxidoreductase (deaminating), EC 1.4.1.2, 1.4.1.3, 1.4.1.4
   H2O + NAD(+) + L-glutamate <-> H(+) + NADH(2-) + NH4(+) + 2-oxoglutarate  (intracellular)
   Genes: Cp31_1359
   KEGG R00243

4. L-glutamate:NAD+ oxidoreductase (transaminating), EC 1.4.1.14
   H(+) + NADH(2-) + 2-oxoglutarate + L-glutamine zwitterion <-> NAD(+) + 2 L-glutamate  (intracellular)
   Genes: Cp31_1359 or Cp31_1447
   KEGG R00093

5. L-Glutamate:NADP+ oxidoreductase (transaminating), EC 1.4.1.13
   H(+) + 2-oxoglutarate + L-glutamine zwitterion + NADPH <-> NADP(+) + 2 L-glutamate  (intracellular)
   Genes: Cp31_1359 or Cp31_1447
   KEGG R00114

6. nitrous-oxide:NADP+ oxidoreductase, EC 1.7.1.14, 1.7.2.5
   H2O + NADP(+) + dinitrogen oxide <-> H(+) + 2 nitric oxide + NADPH  (intracellular)
   Genes: Cp31_0141
   KEGG R09446

7. nitrous-oxide:ferricytochrome-c oxidoreductase, EC 1.7.2.5
   H2O + 2 ferricytochrome c + dinitrogen oxide <-> 2 H(+) + 2 nitric oxide + 2 ferrocytochrome c  (intracellular)
   Genes: Cp31_0141
   KEGG R00294

8. ammonia:ferricytochrome-c oxidoreductase, EC 1.7.2.2
   6 H(+) + nitrite + 6 ferrocytochrome c <-> NH4(+) + 2 H2O + 6 ferricytochrome c  (intracellular)
   Genes: Cp31_1841 or Cp31_1842
   KEGG R05712

9. R09809, EC 1.7.1.14
   H2O + dinitrogen oxide <-> NH4(+) + nitric oxide  (intracellular)
   Genes: Cp31_0141
   KEGG R09809

10. NIRBD-RXN.c, EC 1.6.6.-, 1.7.1.4
   5 H(+) + 3 NADH(2-) + nitrite <-> NH4(+) + 2 H2O + 3 NAD(+)  (intracellular)
   Genes: Cp31_1841 or Cp31_1842
   KEGG R00787

11. nitrous-oxide:NAD+ oxidoreductase, EC 1.7.1.14, 1.7.2.5, 1.7.99.7
   H2O + dinitrogen oxide + NAD(+) <-> H(+) + NADH(2-) + 2 nitric oxide  (intracellular)
   Genes: Cp31_0141
   KEGG R02492

12. R09808, EC 1.7.1.14
   dinitrogen oxide + dinitrogen <-> hydrogen azide + nitric oxide  (intracellular)
   Genes: Cp31_0141
   KEGG R09808

13. Nitrite reductase (NAD(P)H), EC 1.7.1.4
   5 H(+) + nitrite + 3 NADPH <-> NH4(+) + 2 H2O + 3 NADP(+)  (intracellular)
   Genes: Cp31_1841 or Cp31_1842
   KEGG R00789

14. Ammonia:ferredoxin oxidoreductase, EC 1.7.7.1
   7 H(+) + nitrite + 6 reduced ferredoxin <-> NH4(+) + 6 oxidized ferredoxin + 2 H2O  (intracellular)
   Genes: Cp31_1841 or Cp31_1842
   KEGG R00790

15. ethylnitronate:oxygen 2-oxidoreductase (nitrite-forming), EC 1.13.12.16
   H(+) + nitrite + H2O + flavin mononucleotide + acetaldehyde <-> FMNH2 + nitroethane + dioxygen  (intracellular)
   Genes: Cp31_0705
   KEGG R00025

16. carbonate hydro-lyase (carbon-dioxide-forming), EC 1.6.5.4, 4.2.1.1
   H(+) + bicarbonate <-> CO(2) + H2O  (intracellular)
   Genes: Cp31_0588 or Cp31_1760
   KEGG R00132, R10092